Murein Recycling in an organism or community that the file does not name
Subsystem of SRR9206067.asm1 (Gibbons-Lab/2021_microbiome_course_data), a genome-scale metabolic model of an organism or community that the file does not name. It holds 35 reactions and 17 genes.
The model file names no subsystems; reactions are grouped by the subsystem or pathway that their identifiers have in BiGG, VMH, KEGG or MetaCyc, so a group may be only a fragment of its pathway.

reaction | equation | compartment | EC | gene rule | PMID
D-alanine-D-alanine dipeptidase | D-Alanyl-D-alanine + H2O → 2 D-Alanine | cytosol | 3.4.13.22 | k141_37_166 | -
L-alanyl-gamma-L-glutamate peptidase | L-alanine-L-glutamate + H2O → L-Alanine + L-Glutamate | cytosol | 3.4.13.18 | k141_22_95 or k141_41_317 | -
Murein D,D-endopeptidase (murein5px4p) (periplasm) | H2O + Two disacharide linked murein units, pentapeptide crosslinked tetrapeptide (A2pm->D-ala) (middle of chain) → Two linked disacharide pentapeptide and tetrapeptide murein units (uncrosslinked, middle of chain) | periplasm | - | k141_17_92 or k141_22_77 or k141_3_25 | -
Murein D,D-endopeptidase (murein4px4px4p) (periplasm) | H2O + Three disacharide linked murein units (tetrapeptide crosslinked tetrapeptide (A2pm->D-ala) & tetrapeptide corsslinked tetrapeptide (A2pm->D-ala)) (middle of chain) → Three disacharide linked murein units (tetrapeptide crosslinked tetrapeptide (A2pm->D-ala), one uncrosslinked tetrapaptide) (middle of chain) | periplasm | - | k141_17_92 or k141_22_77 or k141_3_25 | -
Murein lytic transglycosylase (murein4px4p4p) (periplasm) | Three disacharide linked murein units (tetrapeptide crosslinked tetrapeptide (A2pm->D-ala), one uncrosslinked tetrapaptide) (middle of chain) → N-Acetyl-D-glucosamine(anhydrous)N-Acetylmuramyl-tetrapeptide + Two disacharide linked murein units, tetrapeptide corsslinked tetrapeptide (A2pm->D-ala) (middle of chain) | periplasm | - | k141_22_80 or k141_41_271 or k141_54_116 | -
N-Acetyl-D-glucosamine(anhydrous)N-Acetylmuramyl-tetrapeptide amidase (periplasm) | N-Acetyl-D-glucosamine(anhydrous)N-Acetylmuramyl-tetrapeptide + H2O → L-alanine-D-glutamate-meso-2,6-diaminoheptanedioate-D-alanine + N-Acetyl-D-glucosamine(anhydrous)N-Acetylmuramic acid | periplasm | - | k141_54_356 | -
Tetrapeptide L,D-carboxypeptidase (periplasm) | L-alanine-D-glutamate-meso-2,6-diaminoheptanedioate-D-alanine + H2O → L-alanine-D-glutamate-meso-2,6-diaminoheptanedioate + D-Alanine | periplasm | - | k141_17_92 | -
Tripeptide (LalaDgluMdap) transport via ABC system (periplasm) | L-alanine-D-glutamate-meso-2,6-diaminoheptanedioate [periplasm] + ATP [cytosol] + H2O [cytosol] → L-alanine-D-glutamate-meso-2,6-diaminoheptanedioate [cytosol] + ADP [cytosol] + H+ [cytosol] + Phosphate [cytosol] | several | - | k141_30_10 | -
UDP-N-acetylmuramate:L-alanyl-gamma-D-glutamyl-meso-diaminopimelate ligase | L-alanine-D-glutamate-meso-2,6-diaminoheptanedioate + ATP + UDP-N-acetylmuramate → ADP + H+ + Phosphate + UDP-N-acetylmuramoyl-L-alanyl-D-gamma-glutamyl-meso-2,6-diaminopimelate | cytosol | - | k141_37_333 | -
Tetrapeptide (LalaDgluMdapDala) transport via ABC system (periplasm) | L-alanine-D-glutamate-meso-2,6-diaminoheptanedioate-D-alanine [periplasm] + ATP [cytosol] + H2O [cytosol] → L-alanine-D-glutamate-meso-2,6-diaminoheptanedioate-D-alanine [cytosol] + ADP [cytosol] + H+ [cytosol] + Phosphate [cytosol] | several | - | k141_30_10 | -
Tetrapeptide L,D-carboxypeptidase | L-alanine-D-glutamate-meso-2,6-diaminoheptanedioate-D-alanine + H2O → L-alanine-D-glutamate-meso-2,6-diaminoheptanedioate + D-Alanine | cytosol | - | k141_52_62 | -
UDP-N-acetylmuramate:L-alanyl-gamma-D-glutamyl-meso-diaminopimelate-D-alanine ligase | L-alanine-D-glutamate-meso-2,6-diaminoheptanedioate-D-alanine + ATP + UDP-N-acetylmuramate → ADP + H+ + Phosphate + UDP-N-acetylmuramoyl-L-alanyl-D-gamma-glutamyl-meso-2,6-diaminopimelate-D-alanine | cytosol | - | k141_37_333 | -
UDP-N-acetylmuramoyl-L-alanyl-D-gamma-glutamyl-meso-2,6-diaminopimelate-D-alanine L,D-carboxypeptidase | H2O + UDP-N-acetylmuramoyl-L-alanyl-D-gamma-glutamyl-meso-2,6-diaminopimelate-D-alanine → D-Alanine + UDP-N-acetylmuramoyl-L-alanyl-D-gamma-glutamyl-meso-2,6-diaminopimelate | cytosol | - | k141_52_62 | -
GlcNAc-anhMurNAc transport in via proton symport (periplasm) | N-Acetyl-D-glucosamine(anhydrous)N-Acetylmuramic acid [periplasm] + H+ [periplasm] → N-Acetyl-D-glucosamine(anhydrous)N-Acetylmuramic acid [cytosol] + H+ [cytosol] | several | - | k141_37_223 | -
N-Acetyl-D-glucosamine(anhydrous)N-Acetylmuramyl beta -1,4-N-acetylglucosaminidase | N-Acetyl-D-glucosamine(anhydrous)N-Acetylmuramic acid + H2O → N-Acetyl-D-glucosamine + 1,6-anhydrous-N-Acetylmuramate | cytosol | - | k141_37_108 | -
N-acetylglucosamine kinase | N-Acetyl-D-glucosamine + ATP → N-Acetyl-D-glucosamine 6-phosphate + ADP + H+ | cytosol | 2.7.1.59 | - | -
1,6-anhydrous-N-Acetylmuramate kinase | 1,6-anhydrous-N-Acetylmuramate + ATP + H2O → N-acetylmuramate 6-phosphate + ADP + H+ | cytosol | - | - | -
N-Acetyl-D-glucosamine(anhydrous)N-Acetylmuramyl-tetrapeptide L,D-carboxypeptidase (periplasmic) | N-Acetyl-D-glucosamine(anhydrous)N-Acetylmuramyl-tetrapeptide + H2O → D-Alanine + N-Acetyl-D-glucosamine(anhydrous)N-Acetylmuramyl-tripeptide | periplasm | - | k141_17_92 | -
N-Acetyl-D-glucosamine(anhydrous)N-Acetylmuramyl-tripeptide amidase (periplasm) | N-Acetyl-D-glucosamine(anhydrous)N-Acetylmuramyl-tripeptide + H2O → L-alanine-D-glutamate-meso-2,6-diaminoheptanedioate + N-Acetyl-D-glucosamine(anhydrous)N-Acetylmuramic acid | periplasm | - | k141_54_356 | -
GlcNAc-anhMurNAc tripeptide transport in via proton symport (periplasm) | N-Acetyl-D-glucosamine(anhydrous)N-Acetylmuramyl-tripeptide [periplasm] + H+ [periplasm] → N-Acetyl-D-glucosamine(anhydrous)N-Acetylmuramyl-tripeptide [cytosol] + H+ [cytosol] | several | - | k141_37_223 | -
N-Acetyl-D-glucosamine(anhydrous)N-Acetylmuramyl-tripeptide amidase | N-Acetyl-D-glucosamine(anhydrous)N-Acetylmuramyl-tripeptide + H2O → L-alanine-D-glutamate-meso-2,6-diaminoheptanedioate + N-Acetyl-D-glucosamine(anhydrous)N-Acetylmuramic acid | cytosol | - | k141_54_356 | -
N-Acetyl-D-glucosamine(anhydrous)N-Acetylmuramyl-tripeptide beta -1,4-N-acetylglucosaminidase | N-Acetyl-D-glucosamine(anhydrous)N-Acetylmuramyl-tripeptide + H2O → N-Acetyl-D-glucosamine + 1,6-anhydrous-N-Acetylmuramyl-tripeptide | cytosol | - | k141_37_108 | -
Anhydrous-N-Acetylmuramyl-tripeptide amidase | 1,6-anhydrous-N-Acetylmuramyl-tripeptide + H2O → L-alanine-D-glutamate-meso-2,6-diaminoheptanedioate + 1,6-anhydrous-N-Acetylmuramate | cytosol | - | k141_54_356 | -
GlcNAc-anhMurNAc tetrapeptide transport in via proton symport (periplasm) | N-Acetyl-D-glucosamine(anhydrous)N-Acetylmuramyl-tetrapeptide [periplasm] + H+ [periplasm] → N-Acetyl-D-glucosamine(anhydrous)N-Acetylmuramyl-tetrapeptide [cytosol] + H+ [cytosol] | several | - | k141_37_223 | -
N-Acetyl-D-glucosamine(anhydrous)N-Acetylmuramyl-tetrapeptide amidase | N-Acetyl-D-glucosamine(anhydrous)N-Acetylmuramyl-tetrapeptide + H2O → L-alanine-D-glutamate-meso-2,6-diaminoheptanedioate-D-alanine + N-Acetyl-D-glucosamine(anhydrous)N-Acetylmuramic acid | cytosol | - | k141_54_356 | -
N-Acetyl-D-glucosamine(anhydrous)N-Acetylmuramyl-tetrapeptide L,D-carboxypeptidase | N-Acetyl-D-glucosamine(anhydrous)N-Acetylmuramyl-tetrapeptide + H2O → D-Alanine + N-Acetyl-D-glucosamine(anhydrous)N-Acetylmuramyl-tripeptide | cytosol | - | k141_52_62 | -
N-Acetyl-D-glucosamine(anhydrous)N-Acetylmuramyl-tetrapeptide beta -1,4-N-acetylglucosaminidase | N-Acetyl-D-glucosamine(anhydrous)N-Acetylmuramyl-tetrapeptide + H2O → N-Acetyl-D-glucosamine + 1,6-anhydrous-N-Acetylmuramyl-tetrapeptide | cytosol | - | k141_37_108 | -
Anhydrous-N-Acetylmuramyl-tetrapeptide amidase | 1,6-anhydrous-N-Acetylmuramyl-tetrapeptide + H2O → L-alanine-D-glutamate-meso-2,6-diaminoheptanedioate-D-alanine + 1,6-anhydrous-N-Acetylmuramate | cytosol | - | k141_54_356 | -
Anhydrous-N-Acetylmuramyl-tetrapeptide L,D-carboxypeptidase | 1,6-anhydrous-N-Acetylmuramyl-tetrapeptide + H2O → D-Alanine + 1,6-anhydrous-N-Acetylmuramyl-tripeptide | cytosol | - | k141_52_62 | -
Murein D,D-endopeptidase (murein4px4p) (periplasm) | H2O + Two disacharide linked murein units, tetrapeptide corsslinked tetrapeptide (A2pm->D-ala) (middle of chain) → Two linked disacharide tetrapeptide murein units (uncrosslinked, middle of chain) | periplasm | - | k141_17_92 or k141_22_77 or k141_3_25 | -
Murein lytic transglycosylase (murein4p4p) (periplasm) | Two linked disacharide tetrapeptide murein units (uncrosslinked, middle of chain) → 2 N-Acetyl-D-glucosamine(anhydrous)N-Acetylmuramyl-tetrapeptide | periplasm | - | k141_22_80 or k141_41_271 or k141_54_116 | -
Murein L,D-endopeptidase (murein3px3p) (periplasm) | H2O + Two disacharide linked murein units, tripeptide crosslinked tripeptide (A2pm->A2pm) (middle of chain) → Two linked disacharide tripeptide murein units (uncrosslinked, middle of chain) | periplasm | - | k141_22_77 or k141_44_2 or k141_56_22 | -
Murein lytic transglycosylase (murein3p3p) (periplasm) | Two linked disacharide tripeptide murein units (uncrosslinked, middle of chain) → 2 N-Acetyl-D-glucosamine(anhydrous)N-Acetylmuramyl-tripeptide | periplasm | - | k141_22_80 or k141_41_271 or k141_54_116 | -
Murein L,D-endopeptidase (murein5px3p) (periplasm) | H2O + Two disacharide linked murein units, pentapeptide corsslinked tripeptide (A2pm->A2pm) (middle of chain) → Two linked disacharide pentapeptide and tripeptide murein units (uncrosslinked, middle of chain) | periplasm | - | k141_22_77 or k141_44_2 or k141_56_22 | -
Murein lytic transglycosylase (murein4p3p) (periplasm) | Two linked disacharide tetrapeptide and tripeptide murein units (uncrosslinked, middle of chain) → N-Acetyl-D-glucosamine(anhydrous)N-Acetylmuramyl-tripeptide + N-Acetyl-D-glucosamine(anhydrous)N-Acetylmuramyl-tetrapeptide | periplasm | - | k141_22_80 or k141_41_271 or k141_54_116 | -